Streptococcus_2 (cgj-tang/MAMBO_MCMC_run): Glycine, serine and threonine metabolism
Organism: an organism or community that the file does not name
14 reactions and 15 genes.
The model file names no subsystems; reactions are grouped by the subsystem or pathway that their identifiers have in BiGG, VMH, KEGG or MetaCyc, so a group may be only a fragment of its pathway.

reaction | equation | compartment | EC | gene rule | PMID
rxn01302_c0: L-Homoserine:NADP+ oxidoreductase | NADP + L-Homoserine <-> NADPH + H+ + L-Aspartate4-semialdehyde | cytosol_0 | 1.1.1.3 | kb|g.2607.peg.96 | -
rxn01301_c0: L-Homoserine:NAD+ oxidoreductase | NAD + L-Homoserine <-> NADH + H+ + L-Aspartate4-semialdehyde | cytosol_0 | 1.1.1.3 | kb|g.2607.peg.96 | -
rxn02914_c0: 3-Phosphoserine:2-oxoglutarate aminotransferase | 2-Oxoglutarate + phosphoserine <-> L-Glutamate + 3-Phosphonooxypyruvate | cytosol_0 | 2.6.1.52 | kb|g.2607.peg.1789 | -
rxn01101_c0: 3-Phospho-D-glycerate:NAD+ 2-oxidoreductase | NAD + 3-Phosphoglycerate <-> NADH + H+ + 3-Phosphonooxypyruvate | cytosol_0 | 1.1.1.95 | kb|g.2607.peg.1522 | -
rxn01300_c0: ATP:L-homoserine O-phosphotransferase | ATP + L-Homoserine <-> ADP + O-Phospho-L-homoserine | cytosol_0 | 2.7.1.39 | kb|g.2607.peg.935 | -
rxn01069_c0: O-Phospho-L-homoserine phospho-lyase (adding water) | H2O + O-Phospho-L-homoserine -> Phosphate + H+ + L-Threonine | cytosol_0 | 4.2.3.1, 4.2.99.2 | kb|g.2607.peg.560 | -
rxn00737_c0: L-threonine ammonia-lyase | L-Threonine -> NH3 + 2-Oxobutyrate | cytosol_0 | 4.3.1.19 | kb|g.2607.peg.412 | -
rxn00692_c0: 5,10-Methylenetetrahydrofolate:glycine hydroxymethyltransferase | H2O + Glycine + 5-10-Methylenetetrahydrofolate <-> L-Serine + Tetrahydrofolate | cytosol_0 | 2.1.2.1 | kb|g.2607.peg.32 | -
rxn01964_c0: L-Serine hydro-lyase (adding indoleglycerol-phosphate) | L-Serine + Indoleglycerol phosphate -> H2O + L-Tryptophan + Glyceraldehyde3-phosphate | cytosol_0 | 4.2.1.20 | (kb|g.2607.peg.1355) and (kb|g.2607.peg.1726) | -
rxn00165_c0: L-serine ammonia-lyase | L-Serine -> NH3 + Pyruvate | cytosol_0 | 4.2.1.13, 4.3.1.17, 4.3.1.19 | (kb|g.2607.peg.686) and (kb|g.2607.peg.530) | -
rxn00337_c0: ATP:L-aspartate 4-phosphotransferase | ATP + L-Aspartate + H+ <-> ADP + 4-Phospho-L-aspartate | cytosol_0 | 2.7.2.4 | kb|g.2607.peg.87 | -
rxn01643_c0: L-Aspartate-4-semialdehyde:NADP+ oxidoreductase (phosphorylating) | NADPH + 4-Phospho-L-aspartate -> NADP + Phosphate + L-Aspartate4-semialdehyde | cytosol_0 | 1.2.1.11 | kb|g.2607.peg.46 | -
rxn01102_c0: ATP:(R)-glycerate 3-phosphotransferase | ATP + Glycerate <-> ADP + 3-Phosphoglycerate | cytosol_0 | 2.7.1.31 | kb|g.2607.peg.432 | -
rxn00420_c0: L-O-Phosphoserine phosphohydrolase | H2O + phosphoserine -> Phosphate + L-Serine + H+ | cytosol_0 | 3.1.3.3 | kb|g.2607.peg.1182 | -